KBase model GCF_001262035.1: Cofactor and Prosthetic Group Biosynthesis
Organism: Aggregatibacter aphrophilus
6 reactions and 4 genes.
The model file names no subsystems; reactions are grouped by the subsystem or pathway that their identifiers have in BiGG, VMH, KEGG or MetaCyc, so a group may be only a fragment of its pathway.

1. Biotin synthase (rxn08180_c0), EC 2.8.1.6
   S-Adenosyl-L-methionine + S + Dethiobiotin -> L-Methionine + H+ + BIOT + 5'-Deoxyadenosine  (cytosol)
   Genes: ADJ80_RS06925

2. 2C-methyl-D-erythritol 2,4 cyclodiphosphate dehydratase (rxn05293_c0)
   NADH + H+ + 2-C-methyl-D-erythritol2-4-cyclodiphosphate -> H2O + NAD + 1-Hydroxy-2-methyl-2-butenyl 4-diphosphate  (cytosol)
   Genes: ADJ80_RS04570

3. protoporphyrinogen oxidase (anaerobic) (rxn09180_c0), EC 1.3.3.4
   3 Fumarate + ProtoporphyrinogenIX <-> 3 Succinate + Protoporphyrin  (cytosol)
   Genes: ADJ80_RS01490

4. S-adenosylmethione:2-demethylmenaquinone methyltransferase (rxn10094_c0)
   S-Adenosyl-L-methionine + 2-Demethylmenaquinone 8 -> S-Adenosyl-homocysteine + H+ + Menaquinone 8  (cytosol)
   Genes: ADJ80_RS00525

5. 4-amino-2-methyl-5-phosphomethylpyrimidine synthetase (rxn08131_c0)
   H2O + NAD + AIR -> NADH + 2 Formate + 4 H+ + 4-Amino-5-phosphomethyl-2-methylpyrimidine  (cytosol)

6. thiazole phosphate synthesis (rxn09310_c0)
   ATP + L-Tyrosine + L-Cysteine + 1-deoxy-D-xylulose5-phosphate -> H2O + CO2 + PPi + AMP + L-Alanine + 2 H+ + 4-Methyl-5--2-phosphoethyl-thiazole + 4-Hydroxy-benzylalcohol  (cytosol)

Genes: ADJ80_RS06925, ADJ80_RS04570, ADJ80_RS01490, ADJ80_RS00525